Tryptophan metabolism - Acidovorax carolinensis NA3
KEGG pathway acin00380
Organism: Acidovorax carolinensis NA3 (Prokaryotes > Bacteria > Betaproteobacteria > Acidovorax)
Projected from a reference pathway through KEGG orthologs, so not all of it need apply to this organism.
Class: Metabolism > Amino acid metabolism

Tryptophan metabolism, tryptophan => kynurenine => 2-aminomuconate (module M00038, partly present):
Step 1: L-Tryptophan => L-Formylkynurenine. L-Tryptophan + Oxygen <=> L-Formylkynurenine (R00678, EC 1.13.11.11). Catalysed by tryptophan 2,3-dioxygenase: CBP34_04735.
Step 2: L-Formylkynurenine => L-Kynurenine. Reaction R01959. No gene is listed for this step.
Step 3: L-Kynurenine => 3-Hydroxy-L-kynurenine. Reaction R01960. No gene is listed for this step.
Step 4: 3-Hydroxy-L-kynurenine => 3-Hydroxyanthranilate. 3-Hydroxy-L-kynurenine + H2O <=> 3-Hydroxyanthranilate + L-Alanine (R02668, EC 3.7.1.3). Catalysed by kynureninase: CBP34_04740.
Step 5: 3-Hydroxyanthranilate => 2-Amino-3-carboxymuconate semialdehyde. Reaction R02665. No gene is listed for this step.
Step 6: 2-Amino-3-carboxymuconate semialdehyde => 2-Aminomuconate semialdehyde. 2-Amino-3-carboxymuconate semialdehyde <=> 2-Aminomuconate semialdehyde + CO2 (R04323, EC 4.1.1.45). Catalysed by aminocarboxymuconate-semialdehyde decarboxylase: CBP34_05270.
Step 7: 2-Aminomuconate semialdehyde => 2-Aminomuconate. 2-Aminomuconate semialdehyde + NAD+ + H2O <=> 2-Aminomuconate + H+ + NADH (R03889, EC 1.2.1.32). Catalysed by aminomuconate-semialdehyde/2-hydroxymuconate-6-semialdehyde dehydrogenase: CBP34_01100.

Further reactions:
- 3-Hydroxyanthranilate => Cinnavalininate. 2 3-Hydroxyanthranilate + 4 Oxygen <=> Cinnavalininate + 2 Superoxide + 2 Hydrogen peroxide + 2 H+ (R02670, EC 1.11.1.21, 1.11.1.6). Catalysed by catalase: CBP34_14520; catalase-peroxidase: CBP34_10370.
- Indole-3-acetaldehyde => Indole-3-acetate. Indole-3-acetaldehyde + NAD+ + H2O <=> Indole-3-acetate + NADH + H+ (R02678, EC 1.2.1.3). Catalysed by aldehyde dehydrogenase (NAD+): CBP34_12520.
- L-Formylkynurenine => Formylanthranilate. L-Formylkynurenine + H2O <=> Formylanthranilate + L-Alanine (R03936, EC 3.7.1.3). Catalysed by kynureninase: CBP34_04740.
- L-Kynurenine => Anthranilate. L-Kynurenine + H2O <=> Anthranilate + L-Alanine (R00987, EC 3.7.1.3). Catalysed by kynureninase: CBP34_04740.
- 2-Oxoadipate => Glutaryl-CoA. 2-Oxoadipate + CoA + NAD+ <=> Glutaryl-CoA + CO2 + NADH + H+ (R01933, EC 1.2.1.-). Catalysed by dihydrolipoyl dehydrogenase: CBP34_08735, CBP34_10030; 2-oxoglutarate dehydrogenase E2 component (dihydrolipoamide succinyltransferase): CBP34_08730.
- Glutaryl-CoA => Crotonoyl-CoA. Glutaryl-CoA + Electron-transferring flavoprotein <=> Crotonoyl-CoA + Reduced electron-transferring flavoprotein + CO2 (R02488, EC 1.3.8.6). Catalysed by glutaryl-CoA dehydrogenase: CBP34_04935.
- Crotonoyl-CoA => (S)-3-Hydroxybutanoyl-CoA. (S)-3-Hydroxybutanoyl-CoA <=> Crotonoyl-CoA + H2O (R03026, EC 4.2.1.17). Catalysed by enoyl-CoA hydratase: CBP34_03565.
- Acetoacetyl-CoA => Acetyl-CoA. 2 Acetyl-CoA <=> CoA + Acetoacetyl-CoA (R00238, EC 2.3.1.9). Catalysed by acetyl-CoA C-acetyltransferase: CBP34_00120, CBP34_08345, CBP34_10480, CBP34_00590, CBP34_16630.
- 5-Hydroxyindoleacetaldehyde => 5-Hydroxyindoleacetate. 5-Hydroxyindoleacetaldehyde + NAD+ + H2O <=> 5-Hydroxyindoleacetate + H+ + NADH (R04903, EC 1.2.1.3). Catalysed by aldehyde dehydrogenase (NAD+): CBP34_12520.
